Glycosaminoglycan degradation in Escherichia coli O139:H28 (strain E24377A / ETEC)
Subsystem of Path2Models BMID000000141502, a genome-scale metabolic model of Escherichia coli O139:H28 (strain E24377A / ETEC). It holds 1 reaction and 1 gene.
The model assigns no subsystems; reactions are grouped by the KEGG pathway of their KEGG reaction, so a group may be only a fragment of its pathway. Arrows are two-way because the pipeline did not curate directions.

1. MNXR17580_i, EC 3.2.1.31
   H2O + MNXM9339 <=> D-glucopyranuronate + MNXM9322  (intracellular)
   Genes: EcE24377A_1825
   KEGG R07818